# 2-Oxocarboxylic acid metabolism - Acidithiobacillus ferrianus
KEGG pathway afh01210
Organism: Acidithiobacillus ferrianus (Prokaryotes > Bacteria > other Pseudomonadota > Acidithiobacillus)
Genes are placed on KEGG's reference pathway by orthology. The organism may not use every step.
Only part of this genome's gene assignments is listed here.
Class: Pathway map

2-Oxocarboxylic acids, also called 2-oxo acids and alpha-keto acids, are the most elementary set of metabolites that includes pyruvate (2-oxopropanoate), 2-oxobutanoate, oxaloacetate (2-oxosuccinate) and 2-oxoglutarate. This diagram illustrates the architecture of chain extension and modification reaction modules for 2-oxocarboxylic acids. The chain extension module RM001 is a tricarboxylic pathway where acetyl-CoA derived carbon is used to extend the chain length by one. The chain modification modules RM002 (including RM032) and RM033, together with a reductive amination step (RC00006 or RC00036), generate basic and branched-chain amino acids, respectively. The modification module RM030 is used in the biosynthesis of glucosinolates, a class of plant secondary metabolites, for conversion to oxime followed by addition of thio-glucose moiety. Furthermore, the chain extension from 2-oxoadipate to 2-oxosuberate is followed by coenzyme B biosynthesis in methonogenic archaea.

Valine/isoleucine biosynthesis, pyruvate => valine / 2-oxobutanoate => isoleucine (module M00019, complete in this genome):
1. Pyruvate => (S)-2-Acetolactate. (S)-2-Acetolactate + CO2 <=> 2 Pyruvate (R00226, EC 2.2.1.6). Catalysed by acetolactate synthase I/II/III large subunit: ilvB (GL267_005355); acetolactate synthase I/III small subunit: GL267_012050.
2. (S)-2-Acetolactate <=> 3-Hydroxy-3-methyl-2-oxobutanoic acid (R05071, EC 1.1.1.86). Catalysed by ketol-acid reductoisomerase: ilvC (GL267_005365).
3. 3-Hydroxy-3-methyl-2-oxobutanoic acid => (R)-2,3-Dihydroxy-3-methylbutanoate. (R)-2,3-Dihydroxy-3-methylbutanoate + NADP+ <=> 3-Hydroxy-3-methyl-2-oxobutanoic acid + NADPH + H+ (R04440, EC 1.1.1.86). Catalysed by ketol-acid reductoisomerase: ilvC.
* Alternative to steps 2-3: (S)-2-Acetolactate => (R)-2,3-Dihydroxy-3-methylbutanoate. (R)-2,3-Dihydroxy-3-methylbutanoate + NADP+ <=> (S)-2-Acetolactate + NADPH + H+ (R04439, EC 1.1.1.86). Catalysed by ketol-acid reductoisomerase: ilvC.
4. (R)-2,3-Dihydroxy-3-methylbutanoate => 3-Methyl-2-oxobutanoic acid. (R)-2,3-Dihydroxy-3-methylbutanoate <=> 3-Methyl-2-oxobutanoic acid + H2O (R04441, EC 4.2.1.9). Catalysed by dihydroxy-acid dehydratase: ilvD (GL267_009260).
5. 3-Methyl-2-oxobutanoic acid <=> L-Valine. Reaction R01214.
6. New starting compound: 2-Oxobutanoate => (S)-2-Aceto-2-hydroxybutanoate. Pyruvate + 2-Oxobutanoate <=> (S)-2-Aceto-2-hydroxybutanoate + CO2 (R08648, EC 2.2.1.6). Catalysed by acetolactate synthase I/II/III large subunit: ilvB; acetolactate synthase I/III small subunit: GL267_012050.
7. (S)-2-Aceto-2-hydroxybutanoate <=> (R)-3-Hydroxy-3-methyl-2-oxopentanoate (R05069, EC 1.1.1.86). Catalysed by ketol-acid reductoisomerase: ilvC.
8. (R)-3-Hydroxy-3-methyl-2-oxopentanoate => (R)-2,3-Dihydroxy-3-methylpentanoate. (R)-2,3-Dihydroxy-3-methylpentanoate + NADP+ <=> (R)-3-Hydroxy-3-methyl-2-oxopentanoate + NADPH + H+ (R05068, EC 1.1.1.86). Catalysed by ketol-acid reductoisomerase: ilvC.
9. (R)-2,3-Dihydroxy-3-methylpentanoate => (S)-3-Methyl-2-oxopentanoic acid. (R)-2,3-Dihydroxy-3-methylpentanoate <=> (S)-3-Methyl-2-oxopentanoic acid + H2O (R05070, EC 4.2.1.9). Catalysed by dihydroxy-acid dehydratase: ilvD.
10. (S)-3-Methyl-2-oxopentanoic acid <=> L-Isoleucine. Reaction R02199.

Ornithine biosynthesis, glutamate => ornithine (module M00028, complete in this genome):
1. L-Glutamate => N-Acetyl-L-glutamate. Acetyl-CoA + L-Glutamate <=> CoA + N-Acetyl-L-glutamate (R00259, EC 2.3.1.1). Catalysed by amino-acid N-acetyltransferase: argA (GL267_009250).
2. N-Acetyl-L-glutamate => N-Acetyl-L-glutamate 5-phosphate. ATP + N-Acetyl-L-glutamate <=> ADP + N-Acetyl-L-glutamate 5-phosphate (R02649, EC 2.7.2.8). Catalysed by acetylglutamate kinase: argB (GL267_013200).
3. N-Acetyl-L-glutamate 5-phosphate => N-Acetyl-L-glutamate 5-semialdehyde. N-Acetyl-L-glutamate 5-semialdehyde + Orthophosphate + NADP+ <=> N-Acetyl-L-glutamate 5-phosphate + NADPH + H+ (R03443, EC 1.2.1.38). Catalysed by N-acetyl-gamma-glutamyl-phosphate reductase: argC (GL267_000710).
4. N-Acetyl-L-glutamate 5-semialdehyde => N-Acetylornithine. Reaction R02283.
5. N-Acetylornithine => L-Ornithine. Reaction R00669 or R02282.

Citrate cycle, first carbon oxidation, oxaloacetate => 2-oxoglutarate (module M00010, complete in this genome):
1. Oxaloacetate + Acetyl-CoA => Citrate. Reaction R00351.
2. Citrate => Isocitrate. Reaction R01325 then R01900 or R01324.
3. Isocitrate => 2-Oxoglutarate. Isocitrate + NADP+ <=> Oxalosuccinate + NADPH + H+ (R01899, EC 1.1.1.42). Catalysed by isocitrate dehydrogenase: icd (GL267_002145). Then: Oxalosuccinate <=> 2-Oxoglutarate + CO2 (R00268, EC 1.1.1.42). Catalysed by isocitrate dehydrogenase: icd. Alternatively: Isocitrate + NADP+ <=> 2-Oxoglutarate + CO2 + NADPH + H+ (R00267, EC 1.1.1.42). Catalysed by isocitrate dehydrogenase: icd.

Leucine biosynthesis, 2-oxoisovalerate => 2-oxoisocaproate (module M00432, complete in this genome):
1. 3-Methyl-2-oxobutanoic acid + Acetyl-CoA => alpha-Isopropylmalate. Reaction R01213.
2. alpha-Isopropylmalate => (2R,3S)-3-Isopropylmalate. alpha-Isopropylmalate <=> 2-Isopropylmaleate + H2O (R03968, EC 4.2.1.33). Catalysed by 3-isopropylmalate/(R)-2-methylmalate dehydratase large subunit: leuC (GL267_010295); 3-isopropylmalate/(R)-2-methylmalate dehydratase small subunit: leuD (GL267_010290). Then: (2R,3S)-3-Isopropylmalate <=> 2-Isopropylmaleate + H2O (R04001, EC 4.2.1.33). Catalysed by 3-isopropylmalate/(R)-2-methylmalate dehydratase large subunit: leuC; 3-isopropylmalate/(R)-2-methylmalate dehydratase small subunit: leuD.
3. (2R,3S)-3-Isopropylmalate => 4-Methyl-2-oxopentanoate. (2R,3S)-3-Isopropylmalate + NAD+ <=> (2S)-2-Isopropyl-3-oxosuccinate + NADH + H+ (R04426, EC 1.1.1.85). Catalysed by 3-isopropylmalate dehydrogenase: leuB (GL267_008085). Then: 4-Methyl-2-oxopentanoate + CO2 <=> (2S)-2-Isopropyl-3-oxosuccinate (R01652). Non-enzymatic.

Isoleucine biosynthesis, pyruvate => 2-oxobutanoate (module M00535, partly present):
1. Pyruvate => (R)-2-Methylmalate. Reaction R07399.
2. (R)-2-Methylmalate => 2-Methylmaleate. (R)-2-Methylmalate <=> 2-Methylmaleate + H2O (R03896, EC 4.2.1.35). Catalysed by 3-isopropylmalate/(R)-2-methylmalate dehydratase large subunit: leuC; 3-isopropylmalate/(R)-2-methylmalate dehydratase small subunit: leuD.
3. 2-Methylmaleate => D-erythro-3-Methylmalate. 2-Methylmaleate + H2O <=> D-erythro-3-Methylmalate (R03898, EC 4.2.1.35). Catalysed by 3-isopropylmalate/(R)-2-methylmalate dehydratase large subunit: leuC; 3-isopropylmalate/(R)-2-methylmalate dehydratase small subunit: leuD.
4. D-erythro-3-Methylmalate => 2-Oxobutanoate. 2-Oxobutanoate + CO2 + NADH + H+ <=> D-erythro-3-Methylmalate + NAD+ (R00994, EC 1.1.1.85). Catalysed by 3-isopropylmalate dehydrogenase: leuB.

Further reactions:
* L-Aspartate => 4-Phospho-L-aspartate. ATP + L-Aspartate <=> ADP + 4-Phospho-L-aspartate (R00480, EC 2.7.2.4). Catalysed by aspartate kinase: GL267_002100.
* 2-Oxoglutarate => Succinyl-CoA. 2-Oxoglutarate + CoA + NAD+ <=> Succinyl-CoA + CO2 + NADH + H+ (R08549, EC 1.2.1.105). Catalysed by dihydrolipoyl dehydrogenase: GL267_000735.
* 2-Oxoadipate => Glutaryl-CoA. 2-Oxoadipate + CoA + NAD+ <=> Glutaryl-CoA + CO2 + NADH + H+ (R01933, EC 1.2.1.-). Catalysed by dihydrolipoyl dehydrogenase: GL267_000735.
* Pyruvate => Acetyl-CoA. Pyruvate + CoA + NAD+ <=> Acetyl-CoA + CO2 + NADH + H+ (R00209, EC 1.2.1.104). Catalysed by pyruvate dehydrogenase E1 component subunit alpha: pdhA (GL267_000725); dihydrolipoyl dehydrogenase: GL267_000735; pyruvate dehydrogenase E2 component (dihydrolipoyllysine-residue acetyltransferase): GL267_012185.
* 3-Methyl-2-oxobutanoic acid => 2-Methylpropanoyl-CoA. 3-Methyl-2-oxobutanoic acid + CoA + NAD+ <=> 2-Methylpropanoyl-CoA + CO2 + NADH + H+ (R01210, EC 1.2.1.25). Catalysed by dihydrolipoyl dehydrogenase: GL267_000735.
* (S)-3-Methyl-2-oxopentanoic acid => (S)-2-Methylbutanoyl-CoA. (S)-3-Methyl-2-oxopentanoic acid + CoA + NAD+ <=> (S)-2-Methylbutanoyl-CoA + CO2 + NADH + H+ (R03171, EC 1.2.1.25). Catalysed by dihydrolipoyl dehydrogenase: GL267_000735.
* alpha-Isopropylmalate => (2R,3S)-3-Isopropylmalate. (2R,3S)-3-Isopropylmalate <=> alpha-Isopropylmalate (R10170, EC 4.2.1.33). Catalysed by 3-isopropylmalate/(R)-2-methylmalate dehydratase large subunit: leuC; 3-isopropylmalate/(R)-2-methylmalate dehydratase small subunit: leuD.
* (2R,3S)-3-Isopropylmalate => 4-Methyl-2-oxopentanoate. (2R,3S)-3-Isopropylmalate + NAD+ <=> 4-Methyl-2-oxopentanoate + CO2 + NADH + H+ (R10052, EC 1.1.1.85). Catalysed by 3-isopropylmalate dehydrogenase: leuB.
* 4-Methyl-2-oxopentanoate => 3-Methylbutanoyl-CoA. 4-Methyl-2-oxopentanoate + CoA + NAD+ <=> 3-Methylbutanoyl-CoA + CO2 + NADH + H+ (R01651, EC 1.2.1.25). Catalysed by dihydrolipoyl dehydrogenase: GL267_000735.
* 2-(2'-Methylthio)ethylmalic acid <=> 3-(2'-Methylthio)ethylmalic acid (R08620, EC 4.2.1.170). Catalysed by 3-isopropylmalate/(R)-2-methylmalate dehydratase large subunit: leuC.
* 2-(3'-Methylthio)propylmalic acid <=> 3-(3'-Methylthio)propylmalic acid (R08624, EC 4.2.1.170). Catalysed by 3-isopropylmalate/(R)-2-methylmalate dehydratase large subunit: leuC.
* 2-(4'-Methylthio)butylmalic acid <=> 3-(4'-Methylthio)butylmalic acid (R08628, EC 4.2.1.170). Catalysed by 3-isopropylmalate/(R)-2-methylmalate dehydratase large subunit: leuC.
* 2-(5'-Methylthio)pentylmalic acid <=> 3-(5'-Methylthio)pentylmalic acid (R08634, EC 4.2.1.170). Catalysed by 3-isopropylmalate/(R)-2-methylmalate dehydratase large subunit: leuC.
* 2-(6'-Methylthio)hexylmalic acid <=> 3-(6'-Methylthio)hexylmalic acid (R08641, EC 4.2.1.170). Catalysed by 3-isopropylmalate/(R)-2-methylmalate dehydratase large subunit: leuC.
* 2-(7'-Methylthio)heptylmalic acid <=> 3-(7'-Methylthio)heptylmalic acid (R08645, EC 4.2.1.170). Catalysed by 3-isopropylmalate/(R)-2-methylmalate dehydratase large subunit: leuC.

Modules complete in this genome:
* Valine/isoleucine biosynthesis, pyruvate => valine / 2-oxobutanoate => isoleucine (M00019)
* Ornithine biosynthesis, glutamate => ornithine (M00028)
* Citrate cycle, first carbon oxidation, oxaloacetate => 2-oxoglutarate (M00010)
* Leucine biosynthesis, 2-oxoisovalerate => 2-oxoisocaproate (M00432)
